HB (cumbof/muODE): genome-scale metabolic model of an organism or community that the file does not name
File HB.xml.gz in the GitHub repository cumbof/muODE.
gapseq version: 2.1.0; Sequence DB version: 1.5 (Bacteria, 2026-05-29)

The model has 1385 reactions, 1207 metabolites and 316 genes. Metabolites by compartment: cytosol 1040, extracellular space 156, periplasm 11.

Subsystems (reactions, genes):
- Reactions with no subsystem: 400, 67
- Exchange and demand reactions: 157, 0
- glycolysis III (from glucose): 77, 10
- heterolactic fermentation: 77, 12
- oleate beta-oxidation: 70, 5
- 1,3-propanediol biosynthesis (engineered): 62, 5
- BIFIDOSHUNT2: 59, 10
- Bifidobacterium shunt: 58, 10
- fatty acid salvage: 58, 4
- glycogen degradation II: 57, 4
- L-glutamate degradation V (via hydroxyglutarate): 53, 8
- pyruvate fermentation to hexanol (engineered): 53, 4
- platensimycin biosynthesis: 53, 6
- pyruvate fermentation to butanol I: 51, 9
- fatty acid beta-oxidation I: 51, 3
- benzoyl-CoA biosynthesis: 51, 3
- glycogen degradation I: 50, 5
- sucrose degradation III (sucrose invertase): 48, 3
- ethanol degradation II: 46, 3
- pyruvate fermentation to butanoate: 46, 6
- glutaryl-CoA degradation: 44, 5
- pyruvate fermentation to butanol II (engineered): 43, 6
- adipate degradation: 43, 4
- glucose and glucose-1-phosphate degradation: 42, 2
- GDP-glucose biosynthesis: 42, 2
- cholesterol degradation to androstenedione I (cholesterol oxidase): 41, 3
- cholesterol degradation to androstenedione II (cholesterol dehydrogenase): 41, 3
- glycolysis I (from glucose 6-phosphate): 40, 9
- (R)- and (S)-3-hydroxybutanoate biosynthesis (engineered): 40, 3
- 2-methylpropene degradation: 39, 3
- methyl tert-butyl ether degradation: 39, 3
- androstenedione degradation: 38, 3
- androstenedione degradation II (anaerobic): 38, 3
- glycolysis IV (plant cytosol): 37, 8
- trehalose degradation IV: 37, 1
- trehalose degradation II (cytosolic): 37, 1
- trehalose degradation I (low osmolarity): 37, 1
- glycolysis II (from fructose 6-phosphate): 36, 8
- benzoyl-CoA degradation I (aerobic): 33, 3
- adipate biosynthesis: 33, 3
- phenylacetate degradation I (aerobic): 33, 3
- methyl ketone biosynthesis (engineered): 32, 1
- L-isoleucine degradation I: 28, 5
- methylglyoxal degradation III: 27, 2
- octane oxidation: 26, 1
- ethylmalonyl-CoA pathway: 25, 4
- PWY-8425: 25, 4
- hypotaurine degradation: 25, 1
- aromatic biogenic amine degradation (bacteria): 25, 1
- limonene degradation IV (anaerobic): 25, 1
- L-lysine fermentation to acetate and butanoate: 24, 6
- isoprene biosynthesis II (engineered): 24, 4
- mevalonate pathway I: 24, 4
- mevalonate pathway II (archaea): 23, 3
- (S)-propane-1,2-diol degradation: 23, 4
- L-tryptophan degradation V (side chain pathway): 23, 3
- butanol and isobutanol biosynthesis (engineered): 23, 4
- pyruvate fermentation to acetone: 22, 2
- L-valine degradation II: 22, 3
- sitosterol degradation to androstenedione: 22, 2
- acetylene degradation: 21, 4
- ethanolamine utilization: 21, 4
- acetoacetate degradation (to acetyl CoA): 21, 2
- isopropanol biosynthesis (engineered): 21, 2
- 4-oxopentanoate degradation: 21, 3
- 2-deoxy-D-ribose degradation II: 21, 3
- polyhydroxybutanoate biosynthesis: 21, 3
- 3-methylbutanol biosynthesis (engineered): 21, 3
- formaldehyde assimilation II (assimilatory RuMP Cycle): 21, 3
- tRNA charging: 21, 20
- pyruvate fermentation to ethanol I: 20, 4
- pyruvate fermentation to ethanol III: 19, 2
- pyruvate fermentation to isobutanol (engineered): 19, 2
- ethylbenzene degradation (anaerobic): 19, 2
- 4-ethylphenol degradation (anaerobic): 19, 2
- ethanol degradation I: 18, 2
- pyruvate fermentation to ethanol II: 18, 2
- gluconeogenesis I: 17, 8
- L-methionine biosynthesis I: 17, 5
- methylaspartate cycle: 16, 4
- TCA cycle IV (2-oxoglutarate decarboxylase): 16, 3
- reductive TCA cycle I: 16, 3
- alpha-tomatine degradation: 15, 2
- poly(glycerol phosphate) wall teichoic acid biosynthesis: 15, 9
- gallate degradation III (anaerobic): 15, 5
- partial TCA cycle (obligate autotrophs): 15, 3
- TCA cycle V (2-oxoglutarate synthase): 15, 3
- TCA cycle VII (acetate-producers): 15, 3
- TCA cycle VI (Helicobacter): 15, 3
- TCA cycle I (prokaryotic): 15, 3
- L-tyrosine degradation V (Stickland reaction): 15, 3
- FOLATE-SYN-GS1: 15, 5
- LNT-DEGRADATION: 15, 5
- MUC-GLYCAN DEG: 15, 4
- PEPTIDOGLYCANSYN-PWY2: 14, 10
- L-phenylalanine degradation VI (Stickland reaction): 14, 3
- starch biosynthesis: 14, 5
- methylerythritol phosphate pathway I: 14, 6
- methylerythritol phosphate pathway II: 14, 6
- L-tyrosine degradation IV (to 4-methylphenol): 13, 3
- Entner-Doudoroff pathway III (semi-phosphorylative): 12, 3
- UDP-N-acetylmuramoyl-pentapeptide biosynthesis II (lysine-containing): 12, 8
- L-tyrosine degradation II: 12, 2
- 4-hydroxyphenylpyruvate biosynthesis: 12, 2
- PWY-8017-2: 12, 3
- L-tyrosine degradation I: 12, 2
- L-tyrosine biosynthesis I: 12, 2
- sucrose degradation II (sucrose synthase): 12, 3
- sucrose degradation IV (sucrose phosphorylase): 12, 3
- muropeptide degradation: 12, 2
- EXC-STARCH-N27: 11, 5
- pyrimidine deoxyribonucleotides de novo biosynthesis II: 11, 4
- L-glutamate degradation XI (reductive Stickland reaction): 11, 4
- L-phenylalanine degradation II (anaerobic): 11, 2
- L-phenylalanine biosynthesis I: 11, 2
- UMP biosynthesis II: 11, 9
- L-valine degradation I: 11, 4
- mandelate degradation I: 11, 1
- flavin biosynthesis I (bacteria and plants): 10, 5
- pyrimidine deoxyribonucleotides biosynthesis from CTP: 10, 8
- adenine salvage: 10, 3
- 4-aminobutanoate degradation V: 10, 3
- UDP-N-acetylmuramoyl-pentapeptide biosynthesis I (meso-diaminopimelate containing): 10, 8
- N10-formyl-tetrahydrofolate biosynthesis: 10, 4
- tetrahydrofolate biosynthesis: 10, 3
- glycogen biosynthesis I (from ADP-D-Glucose): 10, 4
- m-cresol degradation: 10, 2
- 2,5-xylenol and 3,5-xylenol degradation: 10, 2
- di-trans,poly-cis-undecaprenyl phosphate biosynthesis: 10, 3
- NAD de novo biosynthesis I (from aspartate): 9, 4
- reductive glycine pathway of autotrophic CO2 fixation: 9, 3
- D-galactose degradation I (Leloir pathway): 9, 3
- indole-3-acetate biosynthesis VI (bacteria): 9, 2
- L-tryptophan degradation IV (via indole-3-lactate): 9, 2
- UDP-N-acetyl-D-glucosamine biosynthesis I: 9, 4
- succinate fermentation to butanoate: 9, 2
- reductive TCA cycle II: 9, 2
- 1,3-dimethylbenzene degradation to 3-methylbenzoate: 9, 2
- 1,4-dimethylbenzene degradation to 4-methylbenzoate: 9, 2
- pyrimidine deoxyribonucleotides de novo biosynthesis I: 8, 7
- pyrimidine deoxyribonucleotide phosphorylation: 8, 3
- adenine and adenosine salvage III: 8, 2
- guanine and guanosine salvage: 8, 2
- (S)-lactate fermentation to propanoate, acetate and hydrogen: 8, 7
- ammonia assimilation cycle III: 8, 9
- L-glutamate degradation II: 8, 5
- TCA cycle VIII (Chlamydia): 8, 3
- peptidoglycan recycling I: 8, 5
- UMP biosynthesis I: 8, 8
- UMP biosynthesis III: 8, 9
- UDP-N-acetylmuramoyl-pentapeptide biosynthesis III (meso-diaminopimelate containing): 8, 6
- glucosylglycerol biosynthesis: 8, 3
- Calvin-Benson-Bassham cycle: 8, 4
- L-histidine biosynthesis: 8, 8
- 3-chlorotoluene degradation II: 8, 2
- toluene degradation to benzoate: 8, 2
- NAD phosphorylation and dephosphorylation: 7, 2
- guanine and guanosine salvage II: 7, 2
- purine nucleobases degradation II (anaerobic): 7, 3
- L-asparagine biosynthesis III (tRNA-dependent): 7, 6
- L-threonine degradation I: 7, 3
- guanosine ribonucleotides de novo biosynthesis: 7, 4
- L-aspartate degradation I: 7, 2
- L-aspartate biosynthesis: 7, 2
- sulfolactate degradation III: 7, 2
- (R)-cysteate degradation: 7, 2
- L-lysine biosynthesis V: 7, 2
- GDP-mannose biosynthesis: 7, 4
- 1,5-anhydrofructose degradation: 7, 4
- L-cysteine degradation II: 7, 4
- S-(6-hydroxy-4-methylhexan-4-yl)-L-cysteinylglycine degradation: 7, 4
- dTDP-L-rhamnose biosynthesis: 7, 3
- glycogen biosynthesis III (from alpha-maltose 1-phosphate): 7, 2
- glyoxylate cycle: 7, 1
- (aminomethyl)phosphonate degradation: 6, 3
- glyphosate degradation III: 6, 3
- pyrimidine deoxyribonucleotides de novo biosynthesis III: 6, 6
- NAD de novo biosynthesis IV (anaerobic): 6, 3
- NAD de novo biosynthesis III: 6, 3
- NAD salvage pathway I (PNC VI cycle): 6, 2
- L-isoleucine biosynthesis V: 6, 1
- L-alanine degradation I: 6, 1
- ansatrienin biosynthesis: 6, 1
- PWY-8072: 6, 1
- L-lysine degradation V: 6, 2
- formaldehyde assimilation I (serine pathway): 6, 3
- coenzyme B biosynthesis: 6, 1
- pentose phosphate pathway (non-oxidative branch) II: 6, 2
- L-cysteine biosynthesis III (from L-homocysteine): 6, 4
- beta-alanine biosynthesis II: 6, 1
- pyrimidine ribonucleosides salvage III: 6, 3
- L-leucine biosynthesis: 6, 2
- lactose degradation III: 6, 2
- D-phenylglycine degradation: 6, 1
- chorismate biosynthesis from 3-dehydroquinate: 6, 4
- PWY-8440: 6, 4
- thiamine salvage IV (yeast): 6, 5
- inulin degradation: 6, 1
- bile acids deconjugation: 6, 1
- poly(ribitol phosphate) wall teichoic acid biosynthesis I (B. subtilis): 5, 7
- poly(ribitol phosphate) wall teichoic acid biosynthesis II (S. aureus): 5, 7
- poly(3-O-beta-D-glucopyranosyl-N-acetylgalactosamine 1-phosphate) wall teichoic acid biosynthesis: 5, 7
- phosphate acquisition: 5, 2
- adenosine ribonucleotides de novo biosynthesis: 5, 3
- NAD biosynthesis from 2-amino-3-carboxymuconate semialdehyde: 5, 2
- purine deoxyribonucleosides salvage: 5, 3
- UTP and CTP de novo biosynthesis: 5, 2
- adenine and adenosine salvage I: 5, 2
- lactate fermentation to acetate, CO2 and hydrogen (Desulfovibrionales): 5, 3
- cis-genanyl-CoA degradation: 5, 2
- L-glutamate biosynthesis I: 5, 6
- ammonia assimilation cycle II: 5, 6
- glutaminyl-tRNAgln biosynthesis via transamidation: 5, 4
- toxoflavin biosynthesis: 5, 2
- L-ornithine degradation II (Stickland reaction): 5, 1
- vancomycin resistance II: 5, 1
- staphyloferrin A biosynthesis: 5, 1
- staphylopine biosynthesis: 5, 1
- PWY-8140: 5, 1
- L-methionine degradation II: 5, 3
- ethylene glycol biosynthesis (engineered): 5, 2
- erythritol biosynthesis I: 5, 2
- chitin derivatives degradation: 5, 4
- formaldehyde oxidation I: 5, 2
- L-cysteine biosynthesis I: 5, 3
- 1,2-propanediol biosynthesis from lactate (engineered): 5, 1
- streptomycin biosynthesis: 5, 1
- UDP-alpha-D-glucose biosynthesis I: 5, 1
- CDP-6-deoxy-D-gulose biosynthesis: 5, 1
- diethylphosphate degradation: 5, 2
- sedoheptulose bisphosphate bypass: 5, 2
- IMPSYN-HIGH-HCO3: 5, 3
- inosine-5'-phosphate biosynthesis I: 5, 3
- L-leucine degradation I: 5, 3
- PHLOROGLUCINOL-DEG-PWY: 5, 0
- L-arginine degradation VI (arginase 2 pathway): 5, 1
- L-proline biosynthesis I: 5, 1
- PWY-8187: 5, 1
- quinate degradation II: 5, 2
- pyrimidine deoxyribonucleosides degradation: 5, 1
- pyrimidine ribonucleosides degradation: 5, 1
- peptidoglycan maturation (meso-diaminopimelate containing): 5, 3
- superoxide radicals degradation: 4, 1
- PWY2: 4, 1
- NAD salvage pathway II (PNC IV cycle): 4, 1
- S-adenosyl-L-methionine salvage I: 4, 2
- PWY-6151-GS: 4, 2
- adenine and adenosine salvage II: 4, 2
- pyruvate fermentation to acetate II: 4, 2
- L-aspartate degradation II (aerobic): 4, 6
- L-aspartate degradation III (anaerobic): 4, 6
- L-asparagine degradation I: 4, 3
- L-glutamine degradation I: 4, 3
- THRBIOSYN-GS: 4, 4
- dimethyl sulfide biosynthesis from methionine: 4, 3
- N-acetylglucosamine degradation I: 4, 3
- sucrose biosynthesis III: 4, 1
- pyruvate fermentation to propanoate II (acrylate pathway): 4, 1
- L-isoleucine biosynthesis II: 4, 2
- type IV lipoteichoic acid biosynthesis (S. pneumoniae): 4, 2
- L-isoleucine biosynthesis I (from threonine): 4, 1
- anteiso-branched-chain fatty acid biosynthesis: 4, 3
- odd iso-branched-chain fatty acid biosynthesis: 4, 3
- even iso-branched-chain fatty acid biosynthesis: 4, 3
- tetrahydrofolate biosynthesis II: 4, 1
- FUCDEGRA-NP: 4, 1
- ethylene glycol degradation: 4, 1
- L-lactaldehyde degradation (anaerobic): 4, 1
- pyridoxal 5'-phosphate biosynthesis I: 4, 4
- N-acetyl-D-galactosamine degradation: 4, 3
- D-galactosamine and N-acetyl-D-galactosamine degradation: 4, 3
- peptidoglycan cross-bridge biosynthesis IV (Weissella viridescens): 4, 1
- BAI-PWY: 4, 5
- adenosine deoxyribonucleotides de novo biosynthesis II: 4, 1
- guanosine deoxyribonucleotides de novo biosynthesis II: 4, 1
- oleandomycin activation/inactivation: 3, 12
- UTP and CTP dephosphorylation II: 3, 5
- UTP and CTP dephosphorylation I: 3, 5
- ATP biosynthesis: 3, 4
- CMP phosphorylation: 3, 1
- reductive monocarboxylic acid cycle: 3, 2
- acetate and ATP formation from acetyl-CoA I: 3, 2
- PWY-8328: 3, 0
- acetate conversion to acetyl-CoA: 3, 0
- L-glutamine biosynthesis I: 3, 3
- mycolyl-arabinogalactan-peptidoglycan complex biosynthesis: 3, 1
- UDP-alpha-D-galactose biosynthesis: 3, 1
- purine nucleobases degradation I (anaerobic): 3, 2
- ppGpp biosynthesis: 3, 1
- L-lysine biosynthesis I: 3, 5
- L-lysine biosynthesis VI: 3, 5
- L-homocysteine biosynthesis: 3, 3
- S-methyl-5-thio-alpha-D-ribose 1-phosphate degradation II: 3, 3
- S-methyl-5-thio-alpha-D-ribose 1-phosphate degradation III: 3, 3
- PWY-8086-GS: 3, 3
- D-sorbitol degradation I: 3, 1
- sucrose degradation VII (sucrose 3-dehydrogenase): 3, 1
- sucrose degradation I (sucrose phosphotransferase): 3, 1
- CMP-legionaminate biosynthesis I: 3, 2
- beta-(1,4)-mannan degradation: 3, 3
- beta-1,4-D-mannosyl-N-acetyl-D-glucosamine degradation: 3, 3
- PWY3O-1743: 3, 3
- reductive acetyl coenzyme A pathway I (homoacetogenic bacteria): 3, 2
- LWP-GS: 3, 2
- formate assimilation into 5,10-methylenetetrahydrofolate: 3, 2
- folate polyglutamylation: 3, 2
- folate transformations I: 3, 2
- cell-surface glycoconjugate-linked phosphocholine biosynthesis: 3, 1
- phosphatidylcholine biosynthesis I: 3, 1
- 2'-deoxy-alpha-D-ribose 1-phosphate degradation: 3, 2
- purine ribonucleosides degradation: 3, 1
- 5-aminoimidazole ribonucleotide biosynthesis I: 3, 4
- 5-aminoimidazole ribonucleotide biosynthesis II: 3, 4
- L-alanine biosynthesis I: 3, 1
- L-isoleucine biosynthesis III: 3, 1
- L-isoleucine biosynthesis IV: 3, 1
- L-leucine degradation IV (Stickland reaction): 3, 1
- L-valine degradation III (oxidative Stickland reaction): 3, 1
- PWY-8184: 3, 1
- L-leucine degradation V (oxidative Stickland reaction): 3, 1
- L-valine biosynthesis: 3, 1
- bisabolene biosynthesis (engineered): 3, 1
- inosine 5'-phosphate degradation: 3, 1
- xanthine and xanthosine salvage: 3, 2
- 4-hydroxymandelate degradation: 3, 1
- PYR-TO-BUT-NADPH: 3, 1
- thiamine diphosphate biosynthesis III (Staphylococcus): 3, 3
- dTDP-N-acetylthomosamine biosynthesis: 3, 3
- phosphopantothenate biosynthesis I: 3, 1
- lactose and galactose degradation I: 3, 3
- coenzyme A biosynthesis I (prokaryotic): 3, 1
- 4-amino-2-methyl-5-diphosphomethylpyrimidine biosynthesis: 3, 2
- thiazole component of thiamine diphosphate biosynthesis II: 3, 4
- thiazole component of thiamine diphosphate biosynthesis I: 3, 4
- THIAZOLE-SYN-GS1: 3, 4
- thioredoxin pathway: 3, 1
- molybdopterin biosynthesis: 3, 3
- PPI-HYD: 2, 1
- NA-F0F1ATPSYN: 2, 4
- PI-ABC-TRANS: 2, 6
- molybdenum cofactor biosynthesis: 2, 4
- arsenate detoxification I: 2, 6
- L-glutamine degradation II: 2, 3
- NAD biosynthesis III (from nicotinamide): 2, 0
- NAD salvage pathway IV (from nicotinamide riboside): 2, 0
- urea cycle: 2, 4
- flavin biosynthesis IV (mammalian): 2, 1
- L-methionine degradation I (to L-homocysteine): 2, 1
- S-adenosyl-L-methionine cycle II: 2, 1
- S-adenosyl-L-methionine biosynthesis: 2, 1
- L-carnitine degradation III: 2, 1
- L-malate degradation II: 2, 1
- L-alanine degradation II (to D-lactate): 2, 1
- L-glutamate biosynthesis II: 2, 3
- L-glutamate degradation X: 2, 3
- PWY-8189: 2, 0
- glycine degradation (Stickland reaction): 2, 1
- L-homoserine biosynthesis: 2, 3
- ectoine biosynthesis: 2, 3
- L-lysine biosynthesis II: 2, 3
- L-lysine biosynthesis III: 2, 3
- spermidine biosynthesis II: 2, 3
- PWY-6559-2: 2, 3
- norspermidine biosynthesis: 2, 3
- grixazone biosynthesis: 2, 3
- L-methionine biosynthesis IV: 2, 3
- dipicolinate biosynthesis: 2, 3
- cremeomycin biosynthesis: 2, 3
- L-asparagine biosynthesis I: 2, 2
- L-arginine biosynthesis I (via L-ornithine): 2, 4
- ARGSYN-SUCC-PWY: 2, 4
- L-arginine biosynthesis II (acetyl cycle): 2, 4
- L-arginine biosynthesis III (via N-acetyl-L-citrulline): 2, 4
- L-arginine biosynthesis IV (archaebacteria): 2, 4
- pyruvate fermentation to lactate: 2, 2
- mannitol degradation I: 2, 1
- D-mannose degradation I: 2, 2
- CDP-diacylglycerol biosynthesis I: 2, 1
- CDP-diacylglycerol biosynthesis III: 2, 1
- CDP-diacylglycerol biosynthesis II: 2, 1
- glycerol degradation I: 2, 1
- PWY3: 2, 2
- putrescine degradation I: 2, 1
- putrescine degradation IV: 2, 1
- putrescine degradation V: 2, 1
- L-lysine degradation X: 2, 1
- L-lysine degradation I: 2, 1
- PRPP biosynthesis: 2, 1
- GAPDHSYNEC-RXN-PWY: 2, 1
- pyrimidine ribonucleosides salvage II: 2, 2
- incomplete reductive TCA cycle: 2, 1
- mono-trans, poly-cis decaprenyl phosphate biosynthesis: 2, 0
- formaldehyde oxidation VII (THF pathway): 2, 1
- autoinducer AI-2 biosynthesis I: 2, 1
- autoinducer AI-2 biosynthesis II (Vibrio): 2, 1
- 4-nitrotoluene degradation I: 2, 1
- p-cymene degradation to p-cumate: 2, 1
- (-)-dehydrodiconiferyl alcohol degradation: 2, 1
- L-threonine biosynthesis: 2, 1
- photorespiration II: 2, 2
- L-tyrosine biosynthesis II: 2, 2
- L-phenylalanine biosynthesis II: 2, 2
- L-tyrosine biosynthesis III: 2, 2
- 3-dehydroquinate biosynthesis I: 2, 3
- choline biosynthesis III: 2, 1
- fructose degradation: 2, 2
- N-acetylneuraminate and N-acetylmannosamine degradation I: 2, 1
- pyrimidine deoxyribonucleosides salvage: 2, 1
- dTDP-D-forosamine biosynthesis: 2, 2
- dTDP-D-desosamine biosynthesis: 2, 2
- dTDP-3-acetamido-alpha-D-fucose biosynthesis: 2, 2
- dTDP-D-olivose, dTDP-D-oliose and dTDP-D-mycarose biosynthesis: 2, 2
- dTDP-L-olivose biosynthesis: 2, 2
- dTDP-L-mycarose biosynthesis: 2, 2
- dTDP-L-megosamine biosynthesis: 2, 2
- dTDP-4-O-demethyl-beta-L-noviose biosynthesis: 2, 2
- dTDP-D-beta-fucofuranose biosynthesis: 2, 2
- dTDP-N-acetylviosamine biosynthesis: 2, 2
- dTDP-3-acetamido-3,6-dideoxy-alpha-D-glucose biosynthesis: 2, 2
- dTDP-6-deoxy-alpha-D-allose biosynthesis: 2, 2
- dTDP-alpha-D-mycaminose biosynthesis: 2, 2
- dTDP-beta-L-4-epi-vancosamine biosynthesis: 2, 2
- dTDP-beta-L-digitoxose biosynthesis: 2, 2
- dTDP-D-ravidosamine and dTDP-4-acetyl-D-ravidosamine biosynthesis: 2, 2
- dTDP-L-daunosamine biosynthesis: 2, 2
- dTDP-sibirosamine biosynthesis: 2, 2
- glycerol degradation III: 2, 1
- thiamine diphosphate biosynthesis II (Bacillus): 2, 1
- thiamine diphosphate biosynthesis I (E. coli): 2, 1
- L-sorbose degradation: 2, 1
- hydroxymethylpyrimidine salvage: 2, 1
- L-selenocysteine biosynthesis I (bacteria): 2, 2
- anthranilate degradation II (aerobic): 2, 1
- L-serine biosynthesis I: 2, 1
- 2-carboxy-1,4-naphthoquinol biosynthesis: 2, 1
- galactolipid biosynthesis II: 2, 1
- L-arginine degradation IX (arginine:pyruvate transaminase pathway): 2, 1
- peptidoglycan cross-bridge biosynthesis I (S. aureus): 2, 1
- bile acid 7alpha-dehydroxylation: 2, 5
- NADH repair (prokaryotes): 2, 1
- NADPH repair (prokaryotes): 2, 1
- [2Fe-2S] iron-sulfur cluster biosynthesis: 2, 2
- tRNA-uridine 2-thiolation and selenation (bacteria): 2, 2
- bis(guanylyl molybdopterin) cofactor sulfurylation: 2, 2
- cytidylyl molybdenum cofactor sulfurylation: 2, 2
- L-alanine biosynthesis III: 2, 2
- bile acid 7beta-dehydroxylation: 2, 5
- arsenate detoxification III (mycothiol): 1, 4
- arsenate detoxification II: 1, 4
- roxarsone degradation I: 1, 4
- PWY-8421: 1, 4
- PWY-8422: 1, 4
- PWY-8423: 1, 4
- PWY2B4Q-9: 1, 4
- NAD salvage pathway III (to nicotinamide riboside): 1, 1
- guadinomine B biosynthesis: 1, 2
- glycine cleavage: 1, 0
- 2-oxoisovalerate decarboxylation to isobutanoyl-CoA: 1, 0
- 2-oxoglutarate decarboxylation to succinyl-CoA: 1, 0
- pyruvate decarboxylation to acetyl CoA: 1, 0
- methylgallate degradation: 1, 1
- protocatechuate degradation I (meta-cleavage pathway): 1, 1
- sulfoacetaldehyde degradation I: 1, 1
- sulfolactate degradation II: 1, 1
- L-glutamate degradation I: 1, 1
- ethene biosynthesis IV (engineered): 1, 1
- L-glutamate biosynthesis III: 1, 3
- L-alanine biosynthesis II: 1, 0
- trans-4-hydroxy-L-proline degradation II: 1, 1
- L-arabinose degradation III: 1, 1
- D-galacturonate degradation II: 1, 1
- D-galactarate degradation II: 1, 1
- D-glucarate degradation II: 1, 1
- D-glucuronate degradation II: 1, 1
- L-lyxonate degradation: 1, 1
- D-xylose degradation V: 1, 1
- oxalate degradation IV: 1, 3
- glycine biosynthesis III: 1, 2
- UDP-N-acetyl-D-galactosamine biosynthesis I: 1, 1
- teichuronic acid biosynthesis (B. subtilis 168): 1, 1
- 6-hydroxymethyl-dihydropterin diphosphate biosynthesis III (Chlamydia): 1, 1
- L-asparagine biosynthesis II: 1, 2
- PWY-8402: 1, 2
- PWY-8419: 1, 3
- 5,6-dimethylbenzimidazole biosynthesis I (aerobic): 1, 1
- roseoflavin biosynthesis: 1, 1
- L-homophenylalanine biosynthesis: 1, 2
- 3-oxoadipate degradation: 1, 2
- 4-methylcatechol degradation (ortho cleavage): 1, 2
- L-cysteine degradation III: 1, 2
- pyrimidine nucleobases salvage I: 1, 1
- prenylated FMNH2 biosynthesis: 1, 1
- cytidine-5'-diphosphate-glycerol biosynthesis: 1, 2
- 2-deoxy-D-ribose degradation I: 1, 1
- pyruvate fermentation to propanoate I: 1, 1
- AC-BUT-COATRANS: 1, 0
- 4-methylphenol degradation to protocatechuate: 1, 1
- CMP-2-keto-3-deoxy-D-glycero-D-galacto-nononate biosynthesis: 1, 1
- aminopropanol phosphate biosynthesis II: 1, 1
- L-threonine degradation III (to methylglyoxal): 1, 1
- L-threonine degradation II: 1, 1
- myo-inositol degradation I: 1, 1
- tetrahydrofolate salvage from 5,10-methenyltetrahydrofolate: 1, 1
- taurine biosynthesis I: 1, 1
- L-glutamate degradation IX (via 4-aminobutanoate): 1, 1
- nicotinate degradation III: 1, 1
- shikimate degradation II: 1, 1
- trans, trans-farnesyl diphosphate biosynthesis: 1, 1
- guanosine nucleotides degradation III: 1, 0
- adenine and adenosine salvage V: 1, 0
- salinosporamide A biosynthesis: 1, 0
- fluoroacetate and fluorothreonine biosynthesis: 1, 0
- purine deoxyribonucleosides degradation I: 1, 0
- adenosine nucleotides degradation II: 1, 0
- creatinine degradation II: 1, 1
- 3-hydroxypropanoate cycle: 1, 0
- glyoxylate assimilation: 1, 0
- acrylate degradation: 1, 0
- propanoyl-CoA degradation II: 1, 0
- acrylate degradation II: 1, 0
- gallate biosynthesis: 1, 1
- quinate degradation I: 1, 1
- L-cysteine biosynthesis VII (from S-sulfo-L-cysteine): 1, 1
- galactitol degradation: 1, 1
- 2-methylcitrate cycle II: 1, 1
- 2-methylcitrate cycle I: 1, 1
- 6-gingerol analog biosynthesis (engineered): 1, 1
- lactose degradation II: 1, 3
- 1,2-dichloroethane degradation: 1, 0
- benzoyl-CoA degradation II (anaerobic): 1, 2
- benzoyl-CoA degradation III (anaerobic): 1, 2
- toluene degradation to benzoyl-CoA (anaerobic): 1, 1
- L-glutamate biosynthesis V: 1, 1
- PWY-8275: 1, 0
- PYR-ACCOA-FROX: 1, 0
- alpha-diglucosyldiacylglycerol biosynthesis: 1, 1
- type I lipoteichoic acid biosynthesis (S. aureus): 1, 1
- queuosine biosynthesis: 1, 1
- queuosine biosynthesis II (queuine salvage): 1, 1
- queuosine biosynthesis III (queuosine salvage): 1, 1
- acyl-[acyl-carrier protein] thioesterase pathway: 1, 2
- palmitoleate biosynthesis II (plants and bacteria): 1, 2
- palmitate biosynthesis II (type II fatty acid synthase): 1, 2
- cis-vaccenate biosynthesis: 1, 2
- stearate biosynthesis II (bacteria and plants): 1, 2
- palmitate biosynthesis I (type I fatty acid synthase): 1, 2
- palmitoleate biosynthesis I (from (5Z)-dodec-5-enoate): 1, 2
- bacterial bioluminescence: 1, 2
- mycobacterial sulfolipid biosynthesis: 1, 2
- PWY-8279: 1, 2
- stearate biosynthesis IV: 1, 2
- tetrapyrrole biosynthesis I (from glutamate): 1, 1
- enterobacterial common antigen biosynthesis: 1, 1
- Escherichia coli serotype O:86 O antigen biosynthesis: 1, 1
- Escherichia coli serotype O:104 O antigen biosynthesis: 1, 1
- Escherichia coli serotype O:9a O antigen biosynthesis: 1, 1
- Salmonella enterica serotype O:54 O antigen biosynthesis: 1, 1
- Escherichia coli serotype O:77/Salmonella enterica serotype O:6,14 O antigen biosynthesis: 1, 1
- Salmonella enterica serotype O:18 O antigen biosynthesis: 1, 1
- Escherichia coli serotype O:85/Salmonella enterica serotype O:17 O antigen biosynthesis: 1, 1
- Salmonella enterica serotype O:6,7 O antigen biosynthesis: 1, 1
- Escherichia coli serotype O:15 O antigen biosynthesis: 1, 1
- Escherichia coli serotype O:7 O antigen biosynthesis: 1, 1
- Escherichia coli serotype O:8 O antigen biosynthesis: 1, 1
- Escherichia coli serotype O:55/Salmonella enterica serotype O:50 O antigen biosynthesis: 1, 1
- Escherichia coli serotype O:56 O antigen biosynthesis: 1, 1
- Escherichia coli serotype O:107 O antigen biosynthesis: 1, 1
- Escherichia coli serotype O:117 O antigen biosynthesis: 1, 1
- Escherichia coli serotype O:111/Salmonella enterica serotype O:35 O antigen biosynthesis: 1, 1
- Escherichia coli serotype O:128 O antigen biosynthesis: 1, 1
- Escherichia coli serotype O:157/Salmonella enterica serotype O:30 O antigen biosynthesis: 1, 1
- Escherichia coli serotype O:152 O antigen biosynthesis: 1, 1
- Salmonella enterica serotype O:13 O antigen biosynthesis: 1, 1
- Escherichia coli serotype O:127 O antigen biosynthesis: 1, 1
- Shigella boydii serotype 6 O antigen biosynthesis: 1, 1
- Escherichia coli serotype O:169 O antigen biosynthesis: 1, 1
- Escherichia coli serotype O:183/Shigella boydii serotype O:10 O antigen biosynthesis: 1, 1
- Escherichia coli serotype O:21/Salmonella enterica serotype O:38 O antigen biosynthesis: 1, 1
- Salmonella enterica serotype O:39 O antigen biosynthesis: 1, 1
- Escherichia coli serotype O:1B/Salmonella enterica serotype O:42 O antigen biosynthesis: 1, 1
- Escherichia coli serotype O:71/Salmonella enterica serotype O:28ac O antigen biosynthesis: 1, 1
- Escherichia coli serotype O:51/Salmonella enterica serotype O:57 O antigen biosynthesis: 1, 1
- Escherichia coli serotype O:177 O antigen biosynthesis: 1, 1
- Escherichia coli serotype O:9 O antigen biosynthesis: 1, 1
- Escherichia coli serotype O:2 O antigen biosynthesis: 1, 1
- Escherichia coli serotype O:50 O antigen biosynthesis: 1, 1
- Escherichia coli serotype O:149/Shigella boydii serotype O1 O antigen biosynthesis: 1, 1
- Escherichia coli serotype O:52 O antigen biosynthesis: 1, 1
- Escherichia coli serotype O:49 O antigen biosynthesis: 1, 1
- H. pylori 26695 O-antigen biosynthesis: 1, 1
- L-carnitine degradation I: 1, 1
- D-galactarate degradation I: 1, 1
- D-glucarate degradation I: 1, 1
- glycolate and glyoxylate degradation I: 1, 1
- 2-O-alpha-mannosyl-D-glycerate degradation: 1, 1
- L-malate degradation I: 1, 1
- fatty acid biosynthesis initiation I: 1, 1
- mupirocin biosynthesis: 1, 1
- taurine biosynthesis II: 1, 1
- L-proline degradation I: 1, 1
- (5R)-carbapenem carboxylate biosynthesis: 1, 1
- proline to cytochrome bo oxidase electron transfer: 1, 1
- peptidoglycan cross-bridge biosynthesis III (Enterococcus faecalis): 1, 0
- dimethylsulfoniopropanoate biosynthesis III (algae and phytoplankton): 1, 3
- ethylene biosynthesis III (microbes): 1, 3
- D-sorbitol degradation II: 1, 1
- INULIN-DEGRADATION: 1, 1
- choline degradation III: 1, 2
- 5,6-dimethylbenzimidazole biosynthesis II (anaerobic): 1, 1
- PWY-8095: 1, 1
- PWY-8096: 1, 1
- PWY-8097: 1, 1
- glycine betaine degradation I: 1, 0
- glycine betaine degradation III: 1, 0
- PWY-8431: 1, 0
- D-serine degradation: 1, 0
- L-serine degradation: 1, 0
- L-tryptophan degradation II (via pyruvate): 1, 0
- (1,4)-beta-D-xylan degradation: 1, 2
- SKATOLE-PWY-GS: 1, 1

Biomass reaction Bacterial Gram-positive biomass reaction: 36.5027 H2O + 0.00443444 Riboflavin + 41.3099 ATP + 0.00443444 NADP + 0.302882 L-Glutamate + 0.302882 L-Glutamine + 0.00443444 NAD + 0.00443444 FAD + 0.131708 L-Methionine + 0.00443444 S-Adenosyl-L-methionine + 0.00443444 CoA + 0.310489 L-Alanine + 0.172124 L-Aspartate + 0.475006 Glycine + 0.0434227 UTP + 0.065235 GTP + 0.172124 L-Asparagine + 0.0401912 CTP + 0.25153 L-Serine + 0.063239 L-Tryptophan + 0.204457 L-Phenylalanine + 0.128855 L-Tyrosine + 0.0660919 L-Cysteine + 0.00443444 Tetrahydrofolate + 0.00443444 10-Formyltetrahydrofolate + 0.403208 L-Leucine + 0.0142772 dATP + 0.0950963 L-Histidine + 0.357086 L-Valine + 0.186864 L-Proline + 0.216819 L-Threonine + 0.0277901 dGTP + 0.313818 L-Isoleucine + 0.0142772 TTP + 0.37563 L-Lysine + 0.00189232 Bactoprenyl diphosphate + 0.00443444 Heme + 0.00729445 Zn2+ + 0.00729445 Sulfate + 0.224427 L-Arginine + 0.00443444 Putrescine + 0.00729445 Co2+ + 0.00443444 Spermidine + 0.00729445 fe3 + 0.00729445 Ca2+ + 0.00729445 Cu2+ + 0.00729445 Fe2+ + 0.00729445 K+ + 0.00443444 GSH + 0.00443444 ACP + 0.00729445 Cl- + 0.00443444 Menaquinone 8 + 0.00189232 glycerol teichoic acid (n=45), linked, unsubstituted + 0.00189232 glycerol teichoic acid (n=45), linked, glucose substituted + 0.00189232 glycerol teichoic acid (n=45), linked, D-ala substituted + 0.00189232 Stearoyllipoteichoic acid (n=24), linked, unsubstituted + 0.00189232 Isoheptadecanoyllipoteichoic acid (n=24), linked, unsubstituted + 0.00189232 Anteisoheptadecanoyllipoteichoic acid (n=24), linked, unsubstituted + 0.0277901 dCTP + 0.00729445 Mg + 0.00729445 Mn2+ + 0.00443444 TPP + 0.00443444 5-Methyltetrahydrofolate + 0.00443444 Pyridoxal phosphate + 0.00443444 2-Demethylmenaquinone 8 + 0.00443444 Calomide + 0.00443444 Siroheme + 0.00868943 Phosphatidylglycerol dioctadecanoyl + 0.00868943 Stearoylcardiolipin (B. subtilis) + 0.00868943 Diisoheptadecanoylphosphatidylglycerol + 0.00868943 Isoheptadecanoylcardiolipin (B. subtilis) + 0.00868943 Dianteisoheptadecanoylphosphatidylglycerol + 0.00868943 Anteisoheptadecanoylcardiolipin (B. subtilis) + 0.00868943 phosphatidylethanolamine dioctadecanoyl + 0.00868943 Dianteisoheptadecanoylphosphatidylethanolamine + 0.00868943 Diisoheptadecanoylphosphatidylethanolamine + 0.00189232 tcam + 0.00189232 Peptidoglycan polymer (n subunits) + 0.00189232 Stearoyllipoteichoic acid (n=24), linked, glucose substituted + 0.00189232 Isoheptadecanoyllipoteichoic acid (n=24), linked, glucose substituted + 0.00189232 Anteisoheptadecanoyllipoteichoic acid (n=24), linked, glucose substituted + 0.00189232 Stearoyllipoteichoic acid (n=24), linked, N-acetyl-D-glucosamine + 0.00189232 Isoheptadecanoyllipoteichoic acid (n=24), linked, N-acetyl-D-glucosamine + 0.00189232 Anteisoheptadecanoyllipoteichoic acid (n=24), linked, N-acetyl-D-glucosamine + 0.00189232 Stearoyllipoteichoic acid (n=24), linked, D-alanine substituted + 0.00189232 Isoheptadecanoyllipoteichoic acid (n=24), linked, D-alanine substituted + 0.00189232 Anteisoheptadecanoyllipoteichoic acid (n=24), linked, D-alanine substituted => 0.285899 PPi + 41.2497 Phosphate + 41.257 H+ + 41.257 ADP + 0.00756929 Peptidoglycan polymer (n-1 subunits) + 0.00443444 apo-ACP + 0.00443444 Dimethylbenzimidazole + 0.00443444 Cobinamide + Biomass